Shewanella_sp_S7_bc7_testmultiplegenomes (TheMEMOLab/SalmonMicrobialGenomeAtlas_SMGA): Lysine metabolism
Organism: Shewanella sp. S7
11 reactions and 6 genes.

reaction | equation | compartment | EC | gene rule | PMID
AOXHEXCYCL: 6-Amino-2-oxohexanoate cyclation | 6-amino-2-oxohexanoic acid ⇌ 1-piperideine-2-carboxylate + H2O | cytosol | - | - | -
DHDPS: dihydrodipicolinate synthase | L-Aspartate 4-semialdehyde + Pyruvate → 2,3-Dihydrodipicolinate + 2 H2O + H+ | cytosol | - | Shewanella_sp._S7_bc7__testmultiplegenomes.RAST.CDS.708 | -
DHDPRy: dihydrodipicolinate reductase (NADPH) | 2,3-Dihydrodipicolinate + H+ + NADPH → NADP+ + 2,3,4,5-Tetrahydrodipicolinate | cytosol | 1.3.1.26 | Shewanella_sp._S7_bc7__testmultiplegenomes.RAST.CDS.1550 | -
DAPDH: diaminopimelate dehydrogenase | 2 H+ + NADPH + Ammonium + 2,3,4,5-Tetrahydrodipicolinate → meso-2,6-Diaminoheptanedioate + NADP+ | cytosol | - | - | -
DAPDC: diaminopimelate decarboxylase | meso-2,6-Diaminoheptanedioate + H+ → CO2 + L-lysine | cytosol | 4.1.1.20 | Shewanella_sp._S7_bc7__testmultiplegenomes.RAST.CDS.2128 | -
DAPE: diaminopimelate epimerase | LL-2,6-Diaminoheptanedioate ⇌ meso-2,6-Diaminoheptanedioate | cytosol | 5.1.1.7 | Shewanella_sp._S7_bc7__testmultiplegenomes.RAST.CDS.2127 | -
THDPOR: 2,3,4,5-Tetrahydrodipicolinate:NAD+ oxidoreductase | NAD+ + 2,3,4,5-Tetrahydrodipicolinate ⇌ 2,3-Dihydrodipicolinate + H+ + NADH | cytosol | - | Shewanella_sp._S7_bc7__testmultiplegenomes.RAST.CDS.1550 | -
THDPS: tetrahydrodipicolinate succinylase | H2O + Succinyl-CoA + 2,3,4,5-Tetrahydrodipicolinate → CoA + N-Succinyl-2-L-amino-6-oxoheptanedioate | cytosol | 2.3.1.117 | Shewanella_sp._S7_bc7__testmultiplegenomes.RAST.CDS.4097 | -
L2A6ODs: L-2-Amino-6-oxopimelate conversion to 2,3,4,5-Tetrahydrodipicolinate (spontaneous) | L-2-Amino-6-oxopimelate → H2O + H+ + 2,3,4,5-Tetrahydrodipicolinate | cytosol | - | - | -
RXN_8243: RXN-8243.c | 6-amino-2-oxohexanoic acid + Hydrogen peroxide → 5-Aminopentanoate + CO2 + H2O | cytosol | - | - | -
SDPDS: succinyl-diaminopimelate desuccinylase | H2O + N-Succinyl-LL-2,6-diaminoheptanedioate → LL-2,6-Diaminoheptanedioate + Succinate | cytosol | 3.5.1.18 | Shewanella_sp._S7_bc7__testmultiplegenomes.RAST.CDS.120 | -